A KEGG organism pathway
Organism: Streptomyces sp. CdTB01 (Prokaryotes > Bacteria > Actinomycetota > Streptomyces)
Projected from a reference pathway through KEGG orthologs, so not all of it need apply to this organism.

Reaction sequence 1 (genes listed for only part of it):
1) p-Xylene => 4-Methylbenzyl alcohol. Reaction R05288. No gene is listed for this step.
2) 4-Methylbenzyl alcohol => p-Tolualdehyde. 4-Methylbenzyl alcohol + NAD+ <=> p-Tolualdehyde + NADH + H+ (R05282, EC 1.1.1.90). Catalysed by aryl-alcohol dehydrogenase: AS200_06465.
3) p-Tolualdehyde => Toluate. p-Tolualdehyde + NADP+ + H2O <=> Toluate + NADPH + H+ (R05289, EC 1.2.1.28). Catalysed by benzaldehyde dehydrogenase (NAD): AS200_42730.
4) New starting compound: o-Xylene => 2-Methylbenzyl alcohol. Reaction R05442. No gene is listed for this step.
5) 2-Methylbenzyl alcohol => 2-Methylbenzaldehyde. 2-Methylbenzyl alcohol + NAD+ <=> 2-Methylbenzaldehyde + NADH + H+ (R05348, EC 1.1.1.90). Catalysed by aryl-alcohol dehydrogenase: AS200_06465.
6) 2-Methylbenzaldehyde => o-Toluate. 2-Methylbenzaldehyde + NADP+ + H2O <=> o-Toluate + NADPH + H+ (R05663, EC 1.2.1.28). Catalysed by benzaldehyde dehydrogenase (NAD): AS200_42730.
7) New starting compound: m-Xylene => 3-Methylbenzyl alcohol. Reaction R05443. No gene is listed for this step.
8) 3-Methylbenzyl alcohol => 3-Methylbenzaldehyde. 3-Methylbenzyl alcohol + NAD+ <=> 3-Methylbenzaldehyde + NADH + H+ (R05347, EC 1.1.1.90). Catalysed by aryl-alcohol dehydrogenase: AS200_06465.
9) 3-Methylbenzaldehyde => m-Methylbenzoate. 3-Methylbenzaldehyde + NADP+ + H2O <=> m-Methylbenzoate + NADPH + H+ (R05664, EC 1.2.1.28). Catalysed by benzaldehyde dehydrogenase (NAD): AS200_42730.

Reaction sequence 2 (genes listed for only part of it):
1) Toluene => Benzyl alcohol. Reaction R02550. No gene is listed for this step.
2) Benzyl alcohol => Benzaldehyde. Benzyl alcohol + NAD+ <=> Benzaldehyde + NADH + H+ (R01763, EC 1.1.1.90). Catalysed by aryl-alcohol dehydrogenase: AS200_06465.
3) Benzaldehyde => Benzoate. Benzaldehyde + NAD+ + H2O <=> Benzoate + NADH + H+ (R01419, EC 1.2.1.28). Catalysed by benzaldehyde dehydrogenase (NAD): AS200_42730.

Further reactions:
* 2-Hydroxymuconate <=> gamma-Oxalocrotonate (R03966, EC 5.3.2.6). Catalysed by 4-oxalocrotonate tautomerase: AS200_03620, AS200_11435.
* 2-Hydroxy-5-methyl-cis,cis-muconate <=> 2-Oxo-5-methyl-cis-muconate (R05389, EC 5.3.2.6). Catalysed by 4-oxalocrotonate tautomerase: AS200_03620, AS200_11435.
* trans-Cinnamate => cis-3-(3-Carboxyethenyl)-3,5-cyclohexadiene-1,2-diol. trans-Cinnamate + Oxygen + NADH + H+ <=> cis-3-(3-Carboxyethenyl)-3,5-cyclohexadiene-1,2-diol + NAD+ (R06783, EC 1.14.12.19). Catalysed by 3-phenylpropionate/trans-cinnamate dioxygenase ferredoxin reductase component: AS200_30225, AS200_32360; 3-phenylpropionate/trans-cinnamate dioxygenase ferredoxin component: AS200_33510, AS200_38680.
* trans-3-Hydroxycinnamate => trans-2,3-Dihydroxycinnamate. trans-3-Hydroxycinnamate + Oxygen + NADH + H+ <=> trans-2,3-Dihydroxycinnamate + H2O + NAD+ (R06787, EC 1.14.13.127). Catalysed by 3-(3-hydroxy-phenyl)propionate hydroxylase: AS200_04235.
* 5-Carboxymethyl-2-hydroxymuconate <=> 5-Carboxy-2-oxohept-3-enedioate (R04379, EC 5.3.3.10). Catalysed by 5-carboxymethyl-2-hydroxymuconate isomerase: AS200_31720.
* 2-Oxo-2,3-dihydrofuran-5-acetate => 3-Oxoadipate. 2-Oxo-2,3-dihydrofuran-5-acetate + H2O <=> 3-Oxoadipate (R02991, EC 3.1.1.24). Catalysed by 3-oxoadipate enol-lactonase / 4-carboxymuconolactone decarboxylase: AS200_09290, AS200_11095.
* 3,4-Dihydroxybenzoate => 3-Carboxy-cis,cis-muconate. 3,4-Dihydroxybenzoate + Oxygen <=> 3-Carboxy-cis,cis-muconate (R01631, EC 1.13.11.3). Catalysed by protocatechuate 3,4-dioxygenase, alpha subunit: AS200_09280; protocatechuate 3,4-dioxygenase, beta subunit: AS200_09275.
* 3-Carboxy-cis,cis-muconate => 2-Carboxy-2,5-dihydro-5-oxofuran-2-acetate. 2-Carboxy-2,5-dihydro-5-oxofuran-2-acetate <=> 3-Carboxy-cis,cis-muconate (R03307, EC 5.5.1.2). Catalysed by 3-carboxy-cis,cis-muconate cycloisomerase: AS200_09285.
* 2-Carboxy-2,5-dihydro-5-oxofuran-2-acetate => 2-Oxo-2,3-dihydrofuran-5-acetate. 2-Carboxy-2,5-dihydro-5-oxofuran-2-acetate <=> 2-Oxo-2,3-dihydrofuran-5-acetate + CO2 (R03470, EC 4.1.1.44). Catalysed by 4-carboxymuconolactone decarboxylase: AS200_35670; 3-oxoadipate enol-lactonase / 4-carboxymuconolactone decarboxylase: AS200_09290, AS200_11095.
* 4-Hydroxybenzoate => 3,4-Dihydroxybenzoate. 4-Hydroxybenzoate + Oxygen + NADPH + H+ <=> 3,4-Dihydroxybenzoate + NADP+ + H2O (R01298, EC 1.14.13.2). Catalysed by p-hydroxybenzoate 3-monooxygenase: AS200_06985, AS200_26970, AS200_30505, AS200_37255.
* 3-Hydroxybenzaldehyde => 3-Hydroxybenzoate. 3-Hydroxybenzaldehyde + NAD+ + H2O <=> 3-Hydroxybenzoate + NADH + H+ (R07667, EC 1.2.1.28). Catalysed by benzaldehyde dehydrogenase (NAD): AS200_42730.
* Phenol => 4-Hydroxybenzoate. 4-Hydroxybenzoate <=> Phenol + CO2 (R01238, EC 4.1.1.61). Catalysed by flavin prenyltransferase: AS200_21105.
* epsilon-Caprolactone => 6-Hydroxyhexanoic acid. epsilon-Caprolactone + H2O <=> 6-Hydroxyhexanoic acid (R03751, EC 3.1.1.17). Catalysed by gluconolactonase: AS200_17275.
* Adipate semialdehyde => Adipate. Adipate semialdehyde + NADP+ + H2O <=> Adipate + NADPH + H+ (R05099, EC 1.2.1.4). Catalysed by NADP-dependent aldehyde dehydrogenase: AS200_33840.
* 2,4-Dichlorophenol => 3,5-Dichlorocatechol. 2,4-Dichlorophenol + Oxygen + NADPH + H+ <=> 3,5-Dichlorocatechol + NADP+ + H2O (R03997, EC 1.14.13.20). Catalysed by 2,4-dichlorophenol 6-monooxygenase: AS200_01245, AS200_38910.
* 2-Chloromaleylacetate => 2-Maleylacetate. 2-Chloromaleylacetate + NADH <=> 2-Maleylacetate + NAD+ + Cl- (R05355, EC 1.3.1.32). Catalysed by maleylacetate reductase: AS200_08360.
* 4-Chlorophenol => 4-Chlorocatechol. 4-Chlorophenol + Oxygen + NADPH + H+ <=> 4-Chlorocatechol + NADP+ + H2O (R05441, EC 1.14.13.20). Catalysed by 2,4-dichlorophenol 6-monooxygenase: AS200_01245, AS200_38910.
* 3-(3-Hydroxyphenyl)propanoic acid => 3-(2,3-Dihydroxyphenyl)propanoate. 3-(3-Hydroxyphenyl)propanoic acid + Oxygen + NADH + H+ <=> 3-(2,3-Dihydroxyphenyl)propanoate + H2O + NAD+ (R06786, EC 1.14.13.127). Catalysed by 3-(3-hydroxy-phenyl)propionate hydroxylase: AS200_04235.
* Phenylpropanoate => cis-3-(Carboxy-ethyl)-3,5-cyclo-hexadiene-1,2-diol. Phenylpropanoate + Oxygen + NADH + H+ <=> cis-3-(Carboxy-ethyl)-3,5-cyclo-hexadiene-1,2-diol + NAD+ (R06782, EC 1.14.12.19). Catalysed by 3-phenylpropionate/trans-cinnamate dioxygenase ferredoxin reductase component: AS200_30225, AS200_32360; 3-phenylpropionate/trans-cinnamate dioxygenase ferredoxin component: AS200_33510, AS200_38680.
* 1-Hydroxymethylnaphthalene => 1-Naphthaldehyde. 1-Hydroxymethylnaphthalene + NAD+ <=> 1-Naphthaldehyde + NADH + H+ (R06917, EC 1.1.1.1). Catalysed by S-(hydroxymethyl)glutathione dehydrogenase / alcohol dehydrogenase: AS200_31190, AS200_34865; alcohol dehydrogenase, propanol-preferring: AS200_28700, AS200_39825, AS200_40095, AS200_40750.
* (2-Naphthyl)methanol => 2-Naphthaldehyde. (2-Naphthyl)methanol + NAD+ <=> 2-Naphthaldehyde + NADH + H+ (R06927, EC 1.1.1.1). Catalysed by S-(hydroxymethyl)glutathione dehydrogenase / alcohol dehydrogenase: AS200_31190, AS200_34865; alcohol dehydrogenase, propanol-preferring: AS200_28700, AS200_39825, AS200_40095, AS200_40750.
* 2-Bromomaleylacetate => 2-Maleylacetate. 2-Bromomaleylacetate + NADH + H+ <=> 2-Maleylacetate + NAD+ + Bromide (R07781, EC 1.3.1.32). Catalysed by maleylacetate reductase: AS200_08360.

This pathway is Degradation of aromatic compounds - Streptomyces sp. CdTB01.
KEGG pathway scx01220
Class: Pathway map

Microorganisms are known to be capable of degrading diverse chemical substances including man-made chemicals in the environment that are mostly aromatic compounds. This diagram illustrates combination patterns of reaction modules for biodegradation of aromatic compounds, consisting of three main types of ring dihydroxylation modules, followed by meta- or ortho-cleavage modules, together with an optional preprocessing module for converting methyl group to carboxyl group on the aromatic ring.
